SRR9220579.asm1 (Gibbons-Lab/2021_microbiome_course_data): Murein Recycling
Organism: an organism or community that the file does not name
38 reactions and 47 genes.
The model file names no subsystems; reactions are grouped by the subsystem or pathway that their identifiers have in BiGG, VMH, KEGG or MetaCyc, so a group may be only a fragment of its pathway.

1. D-alanine-D-alanine dipeptidase (ALAALAD), EC 3.4.13.22
   D-Alanyl-D-alanine + H2O → 2 D-Alanine  (cytosol)
   Genes: k141_111_2 or k141_919_34
   Rhea 20661, 20662; KEGG R07651; MetaNetX MNXR95675

2. Murein D,D-endopeptidase (murein3px4p) (periplasm) (MDDEP2pp)
   H2O + Two disacharide linked murein units, tripeptide crosslinked tetrapeptide (A2pm->D-ala) (middle of chain) → Two linked disacharide tetrapeptide and tripeptide murein units (uncrosslinked, middle of chain)  (periplasm)
   Genes: k141_135_54 or k141_1552_29 or k141_335_32 or k141_87_5 or k141_882_30 or k141_919_28 or k141_982_14
   MetaNetX MNXR101435

3. Murein lytic transglycosylase (murein4p3p) (periplasm) (MLTGY2pp)
   Two linked disacharide tetrapeptide and tripeptide murein units (uncrosslinked, middle of chain) → N-Acetyl-D-glucosamine(anhydrous)N-Acetylmuramyl-tripeptide + N-Acetyl-D-glucosamine(anhydrous)N-Acetylmuramyl-tetrapeptide  (periplasm)
   Genes: k141_1128_48 or k141_1153_17 or k141_1584_64 or k141_1710_6 or k141_1777_39 or k141_248_10 or k141_563_19 or k141_731_41
   MetaNetX MNXR143246

4. N-Acetyl-D-glucosamine(anhydrous)N-Acetylmuramyl-tripeptide amidase (periplasm) (AGM3PApp)
   N-Acetyl-D-glucosamine(anhydrous)N-Acetylmuramyl-tripeptide + H2O → L-alanine-D-glutamate-meso-2,6-diaminoheptanedioate + N-Acetyl-D-glucosamine(anhydrous)N-Acetylmuramic acid  (periplasm)
   Genes: k141_1584_58 or k141_184_35 or k141_645_31 or k141_918_9
   MetaNetX MNXR95543

5. Tripeptide (LalaDgluMdap) transport via ABC system (periplasm) (3PEPTabcpp)
   L-alanine-D-glutamate-meso-2,6-diaminoheptanedioate [periplasm] + ATP [cytosol] + H2O [cytosol] → L-alanine-D-glutamate-meso-2,6-diaminoheptanedioate [cytosol] + ADP [cytosol] + H+ [cytosol] + Phosphate [cytosol]
   Genes: k141_982_10 or k141_982_11 or k141_982_12 or k141_982_9 or (k141_982_10 and k141_982_11 and k141_982_12 and k141_982_9) or (k141_71_5 and k141_71_6 and k141_71_7 and k141_71_8 and k141_71_9) or (k141_71_5 and k141_71_6 and k141_71_7 and k141_71_8 and k141_97_64)
   MetaNetX MNXR94970

6. L-alanyl-gamma-D-glutamyl-meso-diaminopimelate hydrolase (LADGMDH)
   L-alanine-D-glutamate-meso-2,6-diaminoheptanedioate + H2O → Meso-2,6-Diaminoheptanedioate + L-alanine-D-glutamate  (cytosol)
   Genes: k141_97_63
   MetaNetX MNXR101002

7. L-alanyl-gamma-glutamate epimerase (ALAGLUE), EC 5.1.1.20
   L-alanine-D-glutamate ⇌ L-alanine-L-glutamate  (cytosol)
   Genes: k141_97_62
   Rhea 28394, 28395; KEGG R10938; MetaNetX MNXR95690

8. L-alanyl-gamma-L-glutamate peptidase (LALGP), EC 3.4.13.18
   L-alanine-L-glutamate + H2O → L-Alanine + L-Glutamate  (cytosol)
   Genes: k141_143_24 or k141_1653_24 or k141_477_23
   Rhea 29335, 29336; MetaNetX MNXR101011

9. UDP-N-acetylmuramate:L-alanyl-gamma-D-glutamyl-meso-diaminopimelate ligase (UM3PL)
   L-alanine-D-glutamate-meso-2,6-diaminoheptanedioate + ATP + UDP-N-acetylmuramate → ADP + H+ + Phosphate + UDP-N-acetylmuramoyl-L-alanyl-D-gamma-glutamyl-meso-2,6-diaminopimelate  (cytosol)
   Genes: k141_1399_19
   MetaNetX MNXR143440

10. GlcNAc-anhMurNAc transport in via proton symport (periplasm) (AGMt2pp)
   N-Acetyl-D-glucosamine(anhydrous)N-Acetylmuramic acid [periplasm] + H+ [periplasm] → N-Acetyl-D-glucosamine(anhydrous)N-Acetylmuramic acid [cytosol] + H+ [cytosol]
   Genes: k141_784_11
   MetaNetX MNXR95555

11. N-Acetyl-D-glucosamine(anhydrous)N-Acetylmuramyl beta -1,4-N-acetylglucosaminidase (AGMH)
   N-Acetyl-D-glucosamine(anhydrous)N-Acetylmuramic acid + H2O → N-Acetyl-D-glucosamine + 1,6-anhydrous-N-Acetylmuramate  (cytosol)
   Genes: k141_1128_38 or k141_1704_13
   MetaNetX MNXR95550

12. N-acetylglucosamine kinase (ACGAMK), EC 2.7.1.59
   N-Acetyl-D-glucosamine + ATP → N-Acetyl-D-glucosamine 6-phosphate + ADP + H+  (cytosol)
   Genes: k141_1128_26
   Rhea 17417, 17418; KEGG R01201; MetaNetX MNXR95249

13. 1,6-anhydrous-N-Acetylmuramate kinase (ANHMK)
   1,6-anhydrous-N-Acetylmuramate + ATP + H2O → N-acetylmuramate 6-phosphate + ADP + H+  (cytosol)
   Genes: k141_335_47 or k141_335_48
   MetaNetX MNXR95840

14. GlcNAc-anhMurNAc tripeptide transport in via proton symport (periplasm) (AGM3Pt2pp)
   N-Acetyl-D-glucosamine(anhydrous)N-Acetylmuramyl-tripeptide [periplasm] + H+ [periplasm] → N-Acetyl-D-glucosamine(anhydrous)N-Acetylmuramyl-tripeptide [cytosol] + H+ [cytosol]
   Genes: k141_784_11
   MetaNetX MNXR95545

15. N-Acetyl-D-glucosamine(anhydrous)N-Acetylmuramyl-tripeptide amidase (AGM3PA)
   N-Acetyl-D-glucosamine(anhydrous)N-Acetylmuramyl-tripeptide + H2O → L-alanine-D-glutamate-meso-2,6-diaminoheptanedioate + N-Acetyl-D-glucosamine(anhydrous)N-Acetylmuramic acid  (cytosol)
   Genes: k141_1584_58 or k141_1715_4
   MetaNetX MNXR95543

16. N-Acetyl-D-glucosamine(anhydrous)N-Acetylmuramyl-tripeptide beta -1,4-N-acetylglucosaminidase (AGM3PH)
   N-Acetyl-D-glucosamine(anhydrous)N-Acetylmuramyl-tripeptide + H2O → N-Acetyl-D-glucosamine + 1,6-anhydrous-N-Acetylmuramyl-tripeptide  (cytosol)
   Genes: k141_1128_38 or k141_1704_13
   MetaNetX MNXR95544

17. Anhydrous-N-Acetylmuramyl-tripeptide amidase (AM3PA)
   1,6-anhydrous-N-Acetylmuramyl-tripeptide + H2O → L-alanine-D-glutamate-meso-2,6-diaminoheptanedioate + 1,6-anhydrous-N-Acetylmuramate  (cytosol)
   Genes: k141_1584_58 or k141_1715_4
   MetaNetX MNXR95792

18. N-Acetyl-D-glucosamine(anhydrous)N-Acetylmuramyl-tetrapeptide amidase (periplasm) (AGM4PApp)
   N-Acetyl-D-glucosamine(anhydrous)N-Acetylmuramyl-tetrapeptide + H2O → L-alanine-D-glutamate-meso-2,6-diaminoheptanedioate-D-alanine + N-Acetyl-D-glucosamine(anhydrous)N-Acetylmuramic acid  (periplasm)
   Genes: k141_1584_58 or k141_184_35 or k141_645_31 or k141_918_9
   MetaNetX MNXR95546

19. Tetrapeptide L,D-carboxypeptidase (periplasm) (4PCPpp)
   L-alanine-D-glutamate-meso-2,6-diaminoheptanedioate-D-alanine + H2O → L-alanine-D-glutamate-meso-2,6-diaminoheptanedioate + D-Alanine  (periplasm)
   Genes: k141_982_14
   MetaNetX MNXR95049

20. Tetrapeptide (LalaDgluMdapDala) transport via ABC system (periplasm) (4PEPTabcpp)
   L-alanine-D-glutamate-meso-2,6-diaminoheptanedioate-D-alanine [periplasm] + ATP [cytosol] + H2O [cytosol] → L-alanine-D-glutamate-meso-2,6-diaminoheptanedioate-D-alanine [cytosol] + ADP [cytosol] + H+ [cytosol] + Phosphate [cytosol]
   Genes: k141_982_10 or k141_982_11 or k141_982_12 or k141_982_9 or (k141_71_5 and k141_71_6 and k141_71_7 and k141_71_8) or (k141_982_10 and k141_982_11 and k141_982_12 and k141_982_9) or (k141_71_5 and k141_71_6 and k141_71_7 and k141_71_8 and k141_71_9)
   MetaNetX MNXR95050

21. Tetrapeptide L,D-carboxypeptidase (4PCP)
   L-alanine-D-glutamate-meso-2,6-diaminoheptanedioate-D-alanine + H2O → L-alanine-D-glutamate-meso-2,6-diaminoheptanedioate + D-Alanine  (cytosol)
   Genes: k141_248_11
   MetaNetX MNXR95049

22. UDP-N-acetylmuramate:L-alanyl-gamma-D-glutamyl-meso-diaminopimelate-D-alanine ligase (UM4PL)
   L-alanine-D-glutamate-meso-2,6-diaminoheptanedioate-D-alanine + ATP + UDP-N-acetylmuramate → ADP + H+ + Phosphate + UDP-N-acetylmuramoyl-L-alanyl-D-gamma-glutamyl-meso-2,6-diaminopimelate-D-alanine  (cytosol)
   Genes: k141_1399_19
   MetaNetX MNXR143441

23. UDP-N-acetylmuramoyl-L-alanyl-D-gamma-glutamyl-meso-2,6-diaminopimelate-D-alanine L,D-carboxypeptidase (UM4PCP)
   H2O + UDP-N-acetylmuramoyl-L-alanyl-D-gamma-glutamyl-meso-2,6-diaminopimelate-D-alanine → D-Alanine + UDP-N-acetylmuramoyl-L-alanyl-D-gamma-glutamyl-meso-2,6-diaminopimelate  (cytosol)
   Genes: k141_248_11
   MetaNetX MNXR105116

24. N-Acetyl-D-glucosamine(anhydrous)N-Acetylmuramyl-tetrapeptide L,D-carboxypeptidase (periplasmic) (AGM4PCPpp)
   N-Acetyl-D-glucosamine(anhydrous)N-Acetylmuramyl-tetrapeptide + H2O → D-Alanine + N-Acetyl-D-glucosamine(anhydrous)N-Acetylmuramyl-tripeptide  (periplasm)
   Genes: k141_982_14
   MetaNetX MNXR95547

25. GlcNAc-anhMurNAc tetrapeptide transport in via proton symport (periplasm) (AGM4Pt2pp)
   N-Acetyl-D-glucosamine(anhydrous)N-Acetylmuramyl-tetrapeptide [periplasm] + H+ [periplasm] → N-Acetyl-D-glucosamine(anhydrous)N-Acetylmuramyl-tetrapeptide [cytosol] + H+ [cytosol]
   Genes: k141_784_11
   MetaNetX MNXR95549

26. N-Acetyl-D-glucosamine(anhydrous)N-Acetylmuramyl-tetrapeptide amidase (AGM4PA)
   N-Acetyl-D-glucosamine(anhydrous)N-Acetylmuramyl-tetrapeptide + H2O → L-alanine-D-glutamate-meso-2,6-diaminoheptanedioate-D-alanine + N-Acetyl-D-glucosamine(anhydrous)N-Acetylmuramic acid  (cytosol)
   Genes: k141_1584_58 or k141_1715_4
   MetaNetX MNXR95546

27. N-Acetyl-D-glucosamine(anhydrous)N-Acetylmuramyl-tetrapeptide L,D-carboxypeptidase (AGM4PCP)
   N-Acetyl-D-glucosamine(anhydrous)N-Acetylmuramyl-tetrapeptide + H2O → D-Alanine + N-Acetyl-D-glucosamine(anhydrous)N-Acetylmuramyl-tripeptide  (cytosol)
   Genes: k141_248_11
   MetaNetX MNXR95547

28. N-Acetyl-D-glucosamine(anhydrous)N-Acetylmuramyl-tetrapeptide beta -1,4-N-acetylglucosaminidase (AGM4PH)
   N-Acetyl-D-glucosamine(anhydrous)N-Acetylmuramyl-tetrapeptide + H2O → N-Acetyl-D-glucosamine + 1,6-anhydrous-N-Acetylmuramyl-tetrapeptide  (cytosol)
   Genes: k141_1128_38 or k141_1704_13
   MetaNetX MNXR95548

29. Anhydrous-N-Acetylmuramyl-tetrapeptide amidase (AM4PA)
   1,6-anhydrous-N-Acetylmuramyl-tetrapeptide + H2O → L-alanine-D-glutamate-meso-2,6-diaminoheptanedioate-D-alanine + 1,6-anhydrous-N-Acetylmuramate  (cytosol)
   Genes: k141_1584_58 or k141_1715_4
   MetaNetX MNXR95793

30. Anhydrous-N-Acetylmuramyl-tetrapeptide L,D-carboxypeptidase (AM4PCP)
   1,6-anhydrous-N-Acetylmuramyl-tetrapeptide + H2O → D-Alanine + 1,6-anhydrous-N-Acetylmuramyl-tripeptide  (cytosol)
   Genes: k141_248_11
   MetaNetX MNXR95794

31. Murein D,D-endopeptidase (murein5px4p) (periplasm) (MDDEP3pp)
   H2O + Two disacharide linked murein units, pentapeptide crosslinked tetrapeptide (A2pm->D-ala) (middle of chain) → Two linked disacharide pentapeptide and tetrapeptide murein units (uncrosslinked, middle of chain)  (periplasm)
   Genes: k141_135_54 or k141_1552_29 or k141_335_32 or k141_87_5 or k141_882_30 or k141_919_28 or k141_982_14
   MetaNetX MNXR101436

32. Murein D,D-endopeptidase (murein4px4px4p) (periplasm) (MDDEP4pp)
   H2O + Three disacharide linked murein units (tetrapeptide crosslinked tetrapeptide (A2pm->D-ala) & tetrapeptide corsslinked tetrapeptide (A2pm->D-ala)) (middle of chain) → Three disacharide linked murein units (tetrapeptide crosslinked tetrapeptide (A2pm->D-ala), one uncrosslinked tetrapaptide) (middle of chain)  (periplasm)
   Genes: k141_135_54 or k141_1552_29 or k141_335_32 or k141_87_5 or k141_882_30 or k141_919_28 or k141_982_14
   MetaNetX MNXR143211

33. Murein lytic transglycosylase (murein4px4p4p) (periplasm) (MLTGY4pp)
   Three disacharide linked murein units (tetrapeptide crosslinked tetrapeptide (A2pm->D-ala), one uncrosslinked tetrapaptide) (middle of chain) → N-Acetyl-D-glucosamine(anhydrous)N-Acetylmuramyl-tetrapeptide + Two disacharide linked murein units, tetrapeptide corsslinked tetrapeptide (A2pm->D-ala) (middle of chain)  (periplasm)
   Genes: k141_1128_48 or k141_1153_17 or k141_1584_64 or k141_1710_6 or k141_1777_39 or k141_248_10 or k141_563_19 or k141_731_41
   MetaNetX MNXR143248

34. Murein D,D-endopeptidase (murein4px4p) (periplasm) (MDDEP1pp)
   H2O + Two disacharide linked murein units, tetrapeptide corsslinked tetrapeptide (A2pm->D-ala) (middle of chain) → Two linked disacharide tetrapeptide murein units (uncrosslinked, middle of chain)  (periplasm)
   Genes: k141_135_54 or k141_1552_29 or k141_335_32 or k141_87_5 or k141_882_30 or k141_919_28 or k141_982_14
   MetaNetX MNXR143210

35. Murein lytic transglycosylase (murein4p4p) (periplasm) (MLTGY1pp)
   Two linked disacharide tetrapeptide murein units (uncrosslinked, middle of chain) → 2 N-Acetyl-D-glucosamine(anhydrous)N-Acetylmuramyl-tetrapeptide  (periplasm)
   Genes: k141_1128_48 or k141_1153_17 or k141_1584_64 or k141_1710_6 or k141_1777_39 or k141_248_10 or k141_563_19 or k141_731_41
   MetaNetX MNXR143245

36. Murein L,D-endopeptidase (murein3px3p) (periplasm) (MLDEP1pp)
   H2O + Two disacharide linked murein units, tripeptide crosslinked tripeptide (A2pm->A2pm) (middle of chain) → Two linked disacharide tripeptide murein units (uncrosslinked, middle of chain)  (periplasm)
   Genes: k141_135_54 or k141_1552_29 or k141_394_16 or k141_697_63
   MetaNetX MNXR143242

37. Murein lytic transglycosylase (murein3p3p) (periplasm) (MLTGY3pp)
   Two linked disacharide tripeptide murein units (uncrosslinked, middle of chain) → 2 N-Acetyl-D-glucosamine(anhydrous)N-Acetylmuramyl-tripeptide  (periplasm)
   Genes: k141_1128_48 or k141_1153_17 or k141_1584_64 or k141_1710_6 or k141_1777_39 or k141_248_10 or k141_563_19 or k141_731_41
   MetaNetX MNXR143247

38. Murein L,D-endopeptidase (murein5px3p) (periplasm) (MLDEP2pp)
   H2O + Two disacharide linked murein units, pentapeptide corsslinked tripeptide (A2pm->A2pm) (middle of chain) → Two linked disacharide pentapeptide and tripeptide murein units (uncrosslinked, middle of chain)  (periplasm)
   Genes: k141_135_54 or k141_1552_29 or k141_394_16 or k141_697_63
   MetaNetX MNXR143243

Genes: k141_982_10, k141_982_11, k141_982_12, k141_982_9, k141_71_5, k141_71_6, k141_71_7, k141_71_8, k141_71_9, k141_97_64, k141_248_11, k141_982_14, k141_1128_26, k141_1584_58, k141_1715_4, k141_184_35, k141_645_31, k141_918_9, k141_1128_38, k141_1704_13, k141_784_11, k141_111_2, k141_919_34, k141_97_62, k141_335_47, k141_335_48, k141_97_63, k141_143_24, k141_1653_24, k141_477_23, k141_135_54, k141_1552_29, k141_335_32, k141_87_5, k141_882_30, k141_919_28, k141_394_16, k141_697_63, k141_1128_48, k141_1153_17, k141_1584_64, k141_1710_6, k141_1777_39, k141_248_10, k141_563_19, k141_731_41, k141_1399_19